Pantothenate and CoA biosynthesis in Anaplasma centrale str. Israel
Subsystem of KBase model GCF_000024505.1, a genome-scale metabolic model of Anaplasma centrale str. Israel. It holds 11 reactions and 8 genes.
The model file names no subsystems; reactions are grouped by the subsystem or pathway that their identifiers have in BiGG, VMH, KEGG or MetaCyc, so a group may be only a fragment of its pathway.

1. CoA:apo-[acyl-carrier-protein] pantetheinephosphotransferase, EC 2.7.8.-, 2.7.8.7
   CoA + apo-ACP <=> Adenosine 3-5-bisphosphate + ACP  (cytosol)
   Genes: ACIS_RS03350

2. ATP:pantothenate 4'-phosphotransferase, EC 2.7.1.33
   ATP + PAN <=> ADP + H+ + 4-phosphopantothenate  (cytosol)
   Genes: ACIS_RS04230

3. (R)-4'-Phosphopantothenate:L-cysteine ligase, EC 6.3.2.5
   CTP + L-Cysteine + 4-phosphopantothenate => PPi + CMP + 2 H+ + (R)-4'-Phosphopantothenoyl-L-cysteine  (cytosol)
   Genes: ACIS_RS01680

4. N-[(R)-4'-Phosphopantothenoyl]-L-cysteine carboxy-lyase, EC 4.1.1.36
   H+ + (R)-4'-Phosphopantothenoyl-L-cysteine => CO2 + Phosphopantetheine  (cytosol)
   Genes: ACIS_RS01680 and ACIS_RS00315

5. ATP:pantetheine-4'-phosphate adenylyltransferase, EC 2.7.7.3
   ATP + Phosphopantetheine <=> PPi + Dephospho-CoA  (cytosol)
   Genes: ACIS_RS03330

6. ATP:dephospho-CoA 3'-phosphotransferase, EC 2.7.1.24
   ATP + Dephospho-CoA => ADP + CoA + H+  (cytosol)
   Genes: ACIS_RS03595

7. (R)-4'-Phosphopantothenate:L-cysteine ligase, EC 6.3.2.5, 6.3.2.51
   ATP + L-Cysteine + 4-phosphopantothenate => PPi + AMP + 2 H+ + (R)-4'-Phosphopantothenoyl-L-cysteine  (cytosol)
   Genes: ACIS_RS01680

8. (R)-Pantoate:NADP+ 2-oxidoreductase, EC 1.1.1.169
   NADP + Pantoate <=> NADPH + H+ + 2-Dehydropantoate  (cytosol)
   Genes: ACIS_RS00410

9. 5,10-Methylenetetrahydrofolate:3-methyl-2-oxobutanoate hydroxymethyltransferase, EC 2.1.2.11
   H2O + 3-Methyl-2-oxobutanoate + 5-10-Methylenetetrahydrofolate <=> Tetrahydrofolate + 2-Dehydropantoate  (cytosol)
   Genes: ACIS_RS04720

10. 2,3-Dihydroxy-3-methylbutanoate:NADP+ oxidoreductase (isomerizing), EC 1.1.1.86
   NADPH + H+ + ALCTT <=> NADP + 2,3-Dihydroxy-isovalerate  (cytosol)
   Genes: ACIS_RS00410

11. 2,3-Dihydroxy-3-methylbutanoate hydro-lyase, EC 4.2.1.9
   2,3-Dihydroxy-isovalerate => H2O + 3-Methyl-2-oxobutanoate  (cytosol)